One subsystem of SRR9220271.asm1 (Gibbons-Lab/2021_microbiome_course_data), a genome-scale metabolic model of an organism or community that the file does not name: 5 reactions and 3 genes.
The model file names no subsystems; reactions are grouped by the subsystem or pathway that their identifiers have in BiGG, VMH, KEGG or MetaCyc, so a group may be only a fragment of its pathway.

1. Fatty acid  CoA ligase  hexadecanoate, EC 6.2.1.3
   ATP + CoA + Hexadecanoate (n-C16:0) → AMP + Palmitoyl-CoA (n-C16:0CoA) + Diphosphate  (cytosol)
   Genes: k141_14_186 or k141_14_187 or k141_27_9

2. Fatty acid  CoA ligase  hexadecenoate
   ATP + CoA + Hexadecenoate (n-C16:1) → AMP + Hexadecenoyl-CoA (n-C16:1CoA) + Diphosphate  (cytosol)
   Genes: k141_14_186 or k141_14_187 or k141_27_9

3. Fatty acid  CoA ligase  octadecanoate, EC 6.2.1.3
   ATP + CoA + Octadecanoate (n-C18:0) → AMP + Diphosphate + Stearoyl-CoA (n-C18:0CoA)  (cytosol)
   Genes: k141_14_186

4. Fatty acid  CoA ligase  octadecenoate
   ATP + CoA + Octadecenoate (n-C18:1) → AMP + Octadecenoyl-CoA (n-C18:1CoA) + Diphosphate  (cytosol)
   Genes: k141_14_186 or k141_14_187 or k141_27_9

5. Fatty-acid--CoA ligase (octanoate), EC 6.2.1.3
   ATP + CoA + Octanoate (n-C8:0) → AMP + Octanoyl-CoA (n-C8:0CoA) + Diphosphate  (cytosol)

Genes: k141_14_186, k141_14_187, k141_27_9

Subsystem: Fatty acid activation